reduced_model_CF_ZeLa_P6_Bio144 (LewisLabUCSD/iCHO3K): TAURINE AND HYPOTAURINE METABOLISM
Organism: an organism or community that the file does not name
3 reactions and 4 genes.

reaction | equation | compartment | EC | gene rule | PMID
cysteinesulfinic acid oxidase | o2 + 2 3-sulfino-l-alanine -> 2 l-cysteate | cytosol | - | - | -
3-Sulfino-L-alanine carboxy-lyase, reversible | H+ + 3-sulfino-l-alanine <-> co2 + hypotaurine; 2-aminoethanesulfinic acid | cytosol | - | Gadl1 or Gad1 or Gad2 | -
Cysteamine dioxygenase | o2 + cysteamine -> H+ + hypotaurine; 2-aminoethanesulfinic acid | cytosol | 1.13.11.19 | LOC113833430 | -

Genes: Gadl1, Gad1, Gad2, LOC113833430